Cardiolipin Biosynthesis CL(11:0/12:0/i-22:0/a-25:0) (SMP0183475)

Organism: Homo sapiens
Category: Metabolite Pathway / Metabolic

Description
Cardiolipin (CL) is an important component of the inner mitochondrial membrane where it constitutes about 20% of the total lipid composition. It is essential for the optimal function of numerous enzymes that are involved in mitochondrial energy metabolism (Wikipedia). Cardiolipin biosynthesis occurs mainly in the mitochondria, but there also exists an alternative synthesis route for CDP-diacylglycerol that takes place in the endoplasmic reticulum. This second route may supplement this pathway. All membrane-localized enzymes are coloured dark green in the image. First, dihydroxyacetone phosphate (or glycerone phosphate) from glycolysis is used by the cytosolic enzyme glycerol-3-phosphate dehydrogenase [NAD(+)] to synthesize sn-glycerol 3-phosphate. Second, the mitochondrial outer membrane enzyme glycerol-3-phosphate acyltransferase esterifies an acyl-group to the sn-1 position of sn-glycerol 3-phosphate to form 1-acyl-sn-glycerol 3-phosphate (lysophosphatidic acid or LPA). Third, the enzyme 1-acyl-sn-glycerol-3-phosphate acyltransferase converts LPA into phosphatidic acid (PA or 1,2-diacyl-sn-glycerol 3-phosphate) by esterifying an acyl-group to the sn-2 position of the glycerol backbone. PA is then transferred to the inner mitochondrial membrane to continue cardiolipin synthesis. Fourth, magnesium-dependent phosphatidate cytidylyltransferase catalyzes the conversion of PA into CDP-diacylglycerol. Fifth, CDP-diacylglycerol--glycerol-3-phosphate 3-phosphatidyltransferase synthesizes phosphatidylglycerophosphate (PGP). Sixth, phosphatidylglycerophosphatase and protein-tyrosine phosphatase dephosphorylates PGP to form phosphatidylglycerol (PG). Last, cardiolipin synthase catalyzes the synthesis of cardiolipin by transferring a phosphatidyl group from a second CDP-diacylglycerol to PG. It requires a divalent metal cation cofactor.

Proteins
Glycerol-3-phosphate dehydrogenase [NAD(+)], cytoplasmic (GPD1, P21695); 1-Acyl-sn-glycerol-3-phosphate acyltransferase epsilon (AGPAT5, Q9NUQ2); Phosphatidate cytidylyltransferase 2 (CDS2, O95674); CDP-diacylglycerol--glycerol-3-phosphate 3-phosphatidyltransferase, mitochondrial (PGS1, Q32NB8); Phosphatidylglycerophosphatase and protein-tyrosine phosphatase 1 (PTPMT1, Q8WUK0); Cardiolipin synthase (CRLS1, Q9UJA2); Glycerol-3-phosphate acyltransferase

Genes in the diagram
GPAM

Metabolites
CDP-DG(i-22:0/a-25:0); Coenzyme A; Cytidine monophosphate; Cytidine triphosphate; Dihydroxyacetone phosphate; Glycerol 3-phosphate; Hydrogen Ion; Lauroyl-CoA; NAD; NADH; PG(16:0/16:0); Phosphate; Pyrophosphate; Undecanoyl-CoA; Water

Reactions among these elements
1. Dihydroxyacetone phosphate + NADH => Glycerol 3-phosphate + NAD; catalyst: Glycerol-3-phosphate dehydrogenase [NAD(+)], cytoplasmic (GPD1)

References
PMID 16678169, PMID 21173190, PMID 22409430, PMID 18238778, PMID 16460752, PMID 24549054, PMID 7772607, PMID 14702039, PMID 17974005